A KEGG organism pathway
Organism: Salmonella enterica subsp. enterica serovar Typhimurium DT104 (Prokaryotes > Bacteria > Enterobacteria > Salmonella)
Projected from a reference pathway through KEGG orthologs, so not all of it need apply to this organism.

## Reaction sequence 1
(1) Nitrate => Nitrite. Nitrite + Acceptor + H2O <=> Nitrate + Reduced acceptor (R00798, EC 1.7.99.-). Catalysed by nitrate reductase / nitrite oxidoreductase, alpha subunit: narZ (DT104_15481), narG (DT104_17311); nitrate reductase / nitrite oxidoreductase, beta subunit: narY (DT104_15491), narH (DT104_17301); nitrate reductase gamma subunit: narV (DT104_15511), narI (DT104_17281); nitrate reductase (cytochrome): napA (DT104_23181); nitrate reductase (cytochrome), electron transfer subunit: napB (DT104_23151). Alternatively: Nitrate + Hydroquinone <=> Nitrite + Quinone + H2O (R09497, EC 1.7.5.1). Catalysed by nitrate reductase / nitrite oxidoreductase, alpha subunit: narZ, narG; nitrate reductase / nitrite oxidoreductase, beta subunit: narY, narH; nitrate reductase gamma subunit: narV, narI. Alternatively: 2 Ferrocytochrome + Nitrate <=> 2 Ferricytochrome + Nitrite + H2O (R03071, EC 1.9.6.1). Catalysed by nitrate reductase (cytochrome): napA.
(2) Nitrite => Ammonia. Ammonia + 3 NAD+ + 2 H2O <=> Nitrite + 3 NADH + 3 H+ (R00787, EC 1.7.1.15). Catalysed by nitrite reductase (NADH) large subunit: nirB (DT104_34591); nitrite reductase (NADH) small subunit: nirD (DT104_34601). Alternatively: Ammonia + 2 H2O + 6 Ferricytochrome c <=> Nitrite + 6 Ferrocytochrome c + 6 H+ (R05712, EC 1.7.2.2). Catalysed by nitrite reductase (cytochrome c-552): nrfA (DT104_42721).

Name of this pathway: Nitrogen cycle - Salmonella enterica subsp. enterica serovar Typhimurium DT104
KEGG pathway send01310
Class: Pathway map

This map is essentially the same as map00910 Nitrogen metabolism, but an emphasis here is how chemical compounds are transformed as a biogeochemical cycle and how different microorganisms are involved in specific transformation processes represented by KEGG module M numbers. They include: nitrogen fixation of converting atmospheric nitrogen to ammonia by diazotrophs, such as Rhizobium and Klebsiella, nitrification or oxidation of ammonia to nitrite and nitrate by denitrifying bacteria, such as Nitrosospira, denitrification or reduction of nitrate ultimately to molecular nitrogen by denitrifying bacteria, such as Pseudomonas, dissimilatory nitrate reduction from nitrate to ammonia by many bacteria including Enterobacteria, and annamox or anaerobic ammonium oxidation for conversion of nitrite and ammonium ion directly to molecular nitrogen by certain Planctomycetota. In the nitrogen cycle, eukaryotes are involved only in the energy-consuming assimilatory nitrate reduction. More details of organism groups responsible for each transformation step can be viewed from Taxonomy mapping.

## Modules complete in this genome
- Dissimilatory nitrate reduction, nitrate => ammonia (M00530)
